One subsystem of m9-EX_ser__L_e:14.88Context_Model (extrevaro/e-merlin), a genome-scale metabolic model of Pseudomonas putida KT2440: 4 reactions and 7 genes.
The model file names no subsystems; reactions are grouped by the subsystem or pathway that their identifiers have in BiGG, VMH, KEGG or MetaCyc, so a group may be only a fragment of its pathway.

- 2 Ferricytochrome c C42H52FeN8O6S2 [cytosol] + Reduced pyrroloquinoline-quinone [periplasm] => 2 Ferrocytochrome c C42H53FeN8O6S2 [cytosol] + Pyrroloquinoline-quinone [periplasm]. Cytochrome c reductase  pqq dependent, encoded by PP_2675.
- Glycol + Pyrroloquinoline-quinone => Glycolaldehyde + Reduced pyrroloquinoline-quinone in the periplasm. Glycol dehydrogenase  forward rxn  ethanol   acetaldehyde, encoded by PP_2674 or PP_2679.
- H2O + Phenethylamine + Pyrroloquinoline-quinone => Ammonium + Phenylacetaldehyde + Reduced pyrroloquinoline-quinone in the periplasm. Phenethylamine pqq  oxidoreductase  deaminating, encoded by PP_3459 and PP_3460 and PP_3461 and PP_3462.
- Phenylethyl alcohol + Pyrroloquinoline-quinone => Phenylacetaldehyde + Reduced pyrroloquinoline-quinone in the periplasm. PhenylethylalcoholPQQ oxidoreductase, encoded by PP_2674 or PP_2679.

Subsystem: Aromatic Compounds Degradation, Phenylacetyl CoA Catabolom